Phosphatidylcholine Biosynthesis PC(20:1(11Z)/20:1(11Z)) (SMP0087042, PW088061)

Organism: Rattus norvegicus
Category: Metabolic

Description
Phosphatidylcholines (PC) are a class of phospholipids that incorporate a phosphocholine headgroup into a diacylglycerol backbone. They are the most abundant phospholipid in eukaryotic cell membranes and has both structural and signalling roles. In eukaryotes, there exist two phosphatidylcholine biosynthesis pathways: the Kennedy pathway and the methylation pathway. The Kennedy pathway begins with the direct phosphorylation of free choline into phosphocholine followed by conversion into CDP-choline and subsequently phosphatidylcholine. It is the major synthesis route in animals. The methylation pathway involves the 3 successive methylations of phosphatidylethanolamine to form phosphatidylcholine. The first reaction of the Kennedy pathway involves the cytosol-localized enzyme choline/ethanolamine kinase catalyzing the conversion of choline into phosphocholine. Second, choline-phosphate cytidylyltransferase, localized to the endoplasmic reticulum membrane, catalyzes the conversion of phosphocholine to CDP-choline. Last, choline/ethanolaminephosphotransferase catalyzes phosphatidylcholine biosynthesis from CDP-choline. It requires either magnesium or manganese ions as cofactors. A parallel Kennedy pathway forms phosphatidylethanolamine from ethanolamine - the only difference being a different enzyme, ethanolamine-phosphate cytidylyltransferase, catalyzing the second step. Phosphatidylethanolamine is also synthesized from phosphatidylserine in the mitochondrial membrane by phosphatidylserine decarboxylase. Phosphatidylethanolamine funnels into the methylation pathway in which phosphatidylethanolamine N-methyltransferase (PEMT) then catalyzes three sequential N-methylation steps to convert phosphatidylethanolamine to phosphatidylcholine. PEMT uses S-adenosyl-L-methionine as a methyl donor.

Reactions and transport
1. PS(20:1(11Z)/20:1(11Z)) => PE(20:1(11Z)/20:1(11Z)) + Carbon dioxide; catalyst: Phosphatidylserine decarboxylase proenzyme, mitochondrial (Pisd)
2. Transport: PE(20:1(11Z)/20:1(11Z)) [Endoplasmic Reticulum Membrane] => PE(20:1(11Z)/20:1(11Z)) [Mitochondrial membrane]
3. Transport: PE(20:1(11Z)/20:1(11Z)) [Mitochondrial Inner Membrane] => PE(20:1(11Z)/20:1(11Z)) [Mitochondrial membrane]
4. PE(20:1(11Z)/20:1(11Z)) + S-Adenosylmethionine => S-Adenosylhomocysteine + PE-NMe(20:1(11Z)/20:1(11Z)); catalyst: Phosphatidylethanolamine N-methyltransferase (Pemt)
5. PE-NMe(20:1(11Z)/20:1(11Z)) + S-Adenosylmethionine => PE-NMe2(20:1(11Z)/20:1(11Z)) + S-Adenosylhomocysteine; catalyst: Phosphatidylethanolamine N-methyltransferase (Pemt); EC 2.1.1.71
6. PE-NMe2(20:1(11Z)/20:1(11Z)) + S-Adenosylmethionine => PC(20:1(11Z)/20:1(11Z)) + S-Adenosylhomocysteine; catalyst: Phosphatidylethanolamine N-methyltransferase (Pemt); EC 2.1.1.71
7. Transport: PC(20:1(11Z)/20:1(11Z)) [Endoplasmic Reticulum Membrane] => PC(20:1(11Z)/20:1(11Z)) [Mitochondrial membrane]
8. Ethanolamine + Adenosine triphosphate => Adenosine diphosphate + Hydrogen Ion + O-Phosphoethanolamine; catalyst: Choline/ethanolamine kinase (Chka); EC 2.7.1.82
9. Cytidine triphosphate + O-Phosphoethanolamine => CDP-Ethanolamine + Pyrophosphate; catalyst: Ethanolamine-phosphate cytidylyltransferase (Pcyt2); EC 2.7.7.14
10. CDP-Ethanolamine + DG(20:1(11Z)/20:1(11Z)/0:0) => Cytidine monophosphate + PE(20:1(11Z)/20:1(11Z)); catalyst: Cholinephosphotransferase 1 (Chpt1)
11. Choline + Adenosine triphosphate => Adenosine diphosphate + Phosphorylcholine; catalyst: Choline/ethanolamine kinase (Chka)
12. Cytidine triphosphate + Phosphorylcholine => CDP-Choline + Pyrophosphate; catalyst: Choline-phosphate cytidylyltransferase (Pcyt1a); EC 2.7.7.15
13. CDP-Choline + DG(20:1(11Z)/20:1(11Z)/0:0) => Cytidine monophosphate + PC(20:1(11Z)/20:1(11Z)) + Hydrogen Ion; catalyst: Cholinephosphotransferase 1 (Chpt1)

Proteins
Phosphatidylethanolamine N-methyltransferase (Pemt, Q08388); Phosphatidylserine decarboxylase proenzyme, mitochondrial (Pisd, D3ZAW2); Choline-phosphate cytidylyltransferase A (Pcyt1a, P19836); Ethanolamine-phosphate cytidylyltransferase (Pcyt2, O88637); Choline kinase alpha (Chka, Q01134); Cholinephosphotransferase 1 (Chpt1, Q66H21)

Metabolites
Adenosine diphosphate; Adenosine triphosphate; CDP-Choline; CDP-Ethanolamine; Carbon dioxide; Choline; Cytidine monophosphate; Cytidine triphosphate; DG(20:1(11Z)/20:1(11Z)/0:0); Ethanolamine; Hydrogen Ion; O-Phosphoethanolamine; PC(20:1(11Z)/20:1(11Z)); PE(20:1(11Z)/20:1(11Z)); PE-NMe(20:1(11Z)/20:1(11Z)); PE-NMe2(20:1(11Z)/20:1(11Z)); PS(20:1(11Z)/20:1(11Z)); Phosphorylcholine; Pyrophosphate; S-Adenosylhomocysteine; S-Adenosylmethionine